# Carbon metabolism - Streptococcus pyogenes MGAS315 (serotype M3)
KEGG pathway spg01200
Organism: Streptococcus pyogenes MGAS315 (serotype M3) (Prokaryotes > Bacteria > Bacilli > Streptococcus)
The steps and any description are KEGG's general ones. This genome's genes are matched to them by orthology.
Class: Pathway map

Carbon metabolism is the most basic aspect of life. This map presents an overall view of central carbon metabolism, where the number of carbons is shown for each compound denoted by a circle, excluding a cofactor (CoA, CoM, THF, or THMPT) that is replaced by an asterisk. The map contains carbon utilization pathways of glycolysis (map00010), pentose phosphate pathway (map00030), and citrate cycle (map00020), and six known carbon fixation pathways (map00710 and map00720) as well as some pathways of methane metabolism (map00680). The six carbon fixation pathways are: (1) reductive pentose phosphate cycle (Calvin cycle) in plants and cyanobacteria that perform oxygenic photosynthesis, (2) reductive citrate cycle in photosynthetic green sulfur bacteria and some chemolithoautotrophs, (3) 3-hydroxypropionate bi-cycle in photosynthetic green nonsulfur bacteria, two variants of 4-hydroxybutyrate pathways in Crenarchaeota called (4) hydroxypropionate-hydroxybutyrate cycle and (5) dicarboxylate-hydroxybutyrate cycle, and (6) reductive acetyl-CoA pathway in methanogenic bacteria.

## Glycolysis (Embden-Meyerhof pathway), glucose => pyruvate (module M00001, complete in this genome)
Step 1: alpha-D-Glucose => alpha-D-Glucose 6-phosphate. ATP + alpha-D-Glucose <=> ADP + alpha-D-Glucose 6-phosphate (R01786, EC 2.7.1.2). Catalysed by glucokinase: glcK (SpyM3_1180).
Step 2: alpha-D-Glucose 6-phosphate <=> D-Fructose 6-phosphate (R13199, EC 5.3.1.9). Catalysed by glucose-6-phosphate isomerase: pgi (SpyM3_0156).
Step 3: D-Fructose 6-phosphate => D-Fructose 1,6-bisphosphate. ATP + D-Fructose 6-phosphate <=> ADP + D-Fructose 1,6-bisphosphate (R00756, EC 2.7.1.11). Catalysed by 6-phosphofructokinase 1: pfk (SpyM3_0913).
Step 4: D-Fructose 1,6-bisphosphate <=> Glycerone phosphate + D-Glyceraldehyde 3-phosphate (R01068, EC 4.1.2.13). Catalysed by fructose-bisphosphate aldolase, class II: fba (SpyM3_1630).
Step 5: Glycerone phosphate <=> D-Glyceraldehyde 3-phosphate. D-Glyceraldehyde 3-phosphate <=> Glycerone phosphate (R01015, EC 5.3.1.1). Catalysed by triosephosphate isomerase (TIM): tpi (SpyM3_0433).
Step 6: D-Glyceraldehyde 3-phosphate <=> 3-Phospho-D-glyceroyl phosphate. D-Glyceraldehyde 3-phosphate + Orthophosphate + NAD+ <=> 3-Phospho-D-glyceroyl phosphate + NADH + H+ (R01061, EC 1.2.1.12). Catalysed by glyceraldehyde 3-phosphate dehydrogenase (phosphorylating): plr (SpyM3_0201).
Step 7: 3-Phospho-D-glyceroyl phosphate <=> 3-Phospho-D-glycerate. ATP + 3-Phospho-D-glycerate <=> ADP + 3-Phospho-D-glyceroyl phosphate (R01512, EC 2.7.2.3). Catalysed by phosphoglycerate kinase: pgk (SpyM3_1624).
Step 8: 3-Phospho-D-glycerate <=> 2-Phospho-D-glycerate. 2-Phospho-D-glycerate <=> 3-Phospho-D-glycerate (R01518, EC 5.4.2.11). Catalysed by 2,3-bisphosphoglycerate-dependent phosphoglycerate mutase: gpmA (SpyM3_1090).
Step 9: 2-Phospho-D-glycerate <=> Phosphoenolpyruvate. 2-Phospho-D-glycerate <=> Phosphoenolpyruvate + H2O (R00658, EC 4.2.1.11). Catalysed by enolase 1/2/3: eno (SpyM3_0479).
Step 10: Phosphoenolpyruvate => Pyruvate. ATP + Pyruvate <=> ADP + Phosphoenolpyruvate (R00200, EC 2.7.1.40). Catalysed by pyruvate kinase: pyk (SpyM3_0912).

## Pentose phosphate pathway, non-oxidative phase, fructose-6P => ribose-5P (module M00007, complete in this genome)
Step 1: D-Fructose 6-phosphate + D-Glyceraldehyde 3-phosphate <=> D-Erythrose 4-phosphate + D-Xylulose 5-phosphate (R01067, EC 2.2.1.1). Catalysed by transketolase: tkt (SpyM3_1462).
Step 2: D-Erythrose 4-phosphate + D-Fructose 6-phosphate <=> Sedoheptulose 7-phosphate + D-Glyceraldehyde 3-phosphate. Sedoheptulose 7-phosphate + D-Glyceraldehyde 3-phosphate <=> D-Erythrose 4-phosphate + D-Fructose 6-phosphate (R08575, EC 2.2.1.2). Catalysed by transaldolase: tal (SpyM3_1463), SpyM3_1677.
Step 3: Sedoheptulose 7-phosphate + D-Glyceraldehyde 3-phosphate <=> D-Ribose 5-phosphate + D-Xylulose 5-phosphate (R01641, EC 2.2.1.1). Catalysed by transketolase: tkt.
Step 4: D-Xylulose 5-phosphate <=> D-Ribulose 5-phosphate. D-Ribulose 5-phosphate <=> D-Xylulose 5-phosphate (R01529, EC 5.1.3.1). Catalysed by ribulose-phosphate 3-epimerase: rpe (SpyM3_0192).
Step 5: D-Ribulose 5-phosphate <=> D-Ribose 5-phosphate. D-Ribose 5-phosphate <=> D-Ribulose 5-phosphate (R01056, EC 5.3.1.6). Catalysed by ribose 5-phosphate isomerase A: rpiA (SpyM3_0608).

## Cysteine biosynthesis, serine => cysteine (module M00021, complete in this genome)
Step 1: L-Serine => O-Acetyl-L-serine. L-Serine + Acetyl-CoA <=> O-Acetyl-L-serine + CoA (R00586, EC 2.3.1.30). Catalysed by serine O-acetyltransferase: cysE (SpyM3_1674).
Step 2: O-Acetyl-L-serine + Hydrogen sulfide => L-Cysteine. O-Acetyl-L-serine + Hydrogen sulfide <=> L-Cysteine + Acetate (R00897, EC 2.5.1.47). Catalysed by cysteine synthase: cysM (SpyM3_1363).

## Phosphate acetyltransferase-acetate kinase pathway, acetyl-CoA => acetate (module M00579, complete in this genome)
Step 1: Acetyl-CoA <=> Acetyl phosphate. Acetyl-CoA + Orthophosphate <=> CoA + Acetyl phosphate (R00230, EC 2.3.1.8). Catalysed by phosphate acetyltransferase: pta (SpyM3_0787).
Step 2: Acetyl phosphate <=> Acetate. ATP + Acetate <=> ADP + Acetyl phosphate (R00315, EC 2.7.2.1). Catalysed by acetate kinase: ackA (SpyM3_0086).

## Semi-phosphorylative Entner-Doudoroff pathway, gluconate => glycerate-3P (module M00308, partly present)
Step 1: D-Gluconic acid => 2-Dehydro-3-deoxy-D-gluconate. Reaction R01538. No gene is listed for this step.
Step 2: 2-Dehydro-3-deoxy-D-gluconate => 2-Dehydro-3-deoxy-6-phospho-D-gluconate. ATP + 2-Dehydro-3-deoxy-D-gluconate <=> ADP + 2-Dehydro-3-deoxy-6-phospho-D-gluconate (R01541, EC 2.7.1.45). Catalysed by 2-dehydro-3-deoxygluconokinase: kdgK (SpyM3_0450).
Step 3: 2-Dehydro-3-deoxy-6-phospho-D-gluconate <=> D-Glyceraldehyde 3-phosphate + Pyruvate (R05605, EC 4.1.2.14). Catalysed by 2-dehydro-3-deoxyphosphogluconate aldolase / (4S)-4-hydroxy-2-oxoglutarate aldolase: kgdA (SpyM3_0451).
Step 4: D-Glyceraldehyde 3-phosphate <=> 3-Phospho-D-glyceroyl phosphate. Reaction R01061 (plr), as in step 6 of module M00001.
Step 5: 3-Phospho-D-glyceroyl phosphate <=> 3-Phospho-D-glycerate. Reaction R01512 (pgk), as in step 7 of module M00001.

## Further reactions
Acetyl-CoA => Malonyl-CoA. ATP + Acetyl-CoA + HCO3- <=> ADP + Orthophosphate + Malonyl-CoA (R00742, EC 6.4.1.2). Catalysed by acetyl-CoA carboxylase, biotin carboxylase subunit: accC (SpyM3_1519); acetyl-CoA carboxylase carboxyl transferase subunit alpha: accA (SpyM3_1517); acetyl-CoA carboxylase carboxyl transferase subunit beta: accD (SpyM3_1518); acetyl-CoA carboxylase biotin carboxyl carrier protein: accB (SpyM3_1521).
Acetoacetyl-CoA <=> Acetyl-CoA. 2 Acetyl-CoA <=> CoA + Acetoacetyl-CoA (R00238, EC 2.3.1.9). Catalysed by acetyl-CoA C-acetyltransferase: SpyM3_0108, SpyM3_0369, atoB (SpyM3_1378).
Phosphoenolpyruvate => Oxaloacetate. Orthophosphate + Oxaloacetate <=> H2O + Phosphoenolpyruvate + CO2 (R00345, EC 4.1.1.31). Catalysed by phosphoenolpyruvate carboxylase: ppc (SpyM3_0430).
D-Erythrose 4-phosphate + Glycerone phosphate => Sedoheptulose 1,7-bisphosphate. Sedoheptulose 1,7-bisphosphate <=> Glycerone phosphate + D-Erythrose 4-phosphate (R01829, EC 4.1.2.13). Catalysed by fructose-bisphosphate aldolase, class II: fba.
Glycine => L-Serine. 5,10-Methylenetetrahydrofolate + Glycine + H2O <=> Tetrahydrofolate + L-Serine (R00945, EC 2.1.2.1). Catalysed by glycine hydroxymethyltransferase: SpyM3_0803.
Glycine => Ammonia. Glycine + Tetrahydrofolate + NAD+ <=> 5,10-Methylenetetrahydrofolate + Ammonia + CO2 + NADH + H+ (R01221, EC 1.4.1.27). Catalysed by dihydrolipoyl dehydrogenase: acoL (SpyM3_0664).
(S)-Malate <=> Pyruvate. (S)-Malate + NAD+ <=> Pyruvate + CO2 + NADH + H+ (R00214, EC 1.1.1.38). Catalysed by malate dehydrogenase (oxaloacetate-decarboxylating): SpyM3_0771.
Formate + Tetrahydrofolate => 10-Formyltetrahydrofolate. Tetrahydrofolate + Formate + ATP <=> ADP + Orthophosphate + 10-Formyltetrahydrofolate (R00943, EC 6.3.4.3). Catalysed by formate--tetrahydrofolate ligase: fhs.1 (SpyM3_0853), fhs.2 (SpyM3_1776).
10-Formyltetrahydrofolate => 5,10-Methenyltetrahydrofolate. 5,10-Methenyltetrahydrofolate + H2O <=> 10-Formyltetrahydrofolate + H+ (R01655, EC 3.5.4.9). Catalysed by methylenetetrahydrofolate dehydrogenase (NADP+) / methenyltetrahydrofolate cyclohydrolase: folD (SpyM3_1157); methenyltetrahydrofolate cyclohydrolase: SpyM3_1775.
5,10-Methenyltetrahydrofolate => 5,10-Methylenetetrahydrofolate. 5,10-Methylenetetrahydrofolate + NADP+ <=> 5,10-Methenyltetrahydrofolate + NADPH (R01220, EC 1.5.1.5). Catalysed by methylenetetrahydrofolate dehydrogenase (NADP+) / methenyltetrahydrofolate cyclohydrolase: folD.
Dihydrolipoylprotein => Lipoylprotein. Dihydrolipoylprotein + NAD+ <=> Lipoylprotein + NADH + H+ (R03815, EC 1.8.1.4). Catalysed by dihydrolipoyl dehydrogenase: acoL.
D-Ribose 5-phosphate <=> 5-Phospho-alpha-D-ribose 1-diphosphate. ATP + D-Ribose 5-phosphate <=> AMP + 5-Phospho-alpha-D-ribose 1-diphosphate (R01049, EC 2.7.6.1). Catalysed by ribose-phosphate pyrophosphokinase: prsA (SpyM3_0015), prs (SpyM3_0782).
Pyruvate => Acetyl-CoA. Pyruvate + CoA + NAD+ <=> Acetyl-CoA + CO2 + NADH + H+ (R00209, EC 1.2.1.104). Catalysed by pyruvate dehydrogenase E1 component subunit alpha: acoA (SpyM3_0661); pyruvate dehydrogenase E1 component subunit beta: acoB (SpyM3_0662); dihydrolipoyl dehydrogenase: acoL; pyruvate dehydrogenase E2 component (dihydrolipoyllysine-residue acetyltransferase): acoC (SpyM3_0663).
D-Glyceraldehyde 3-phosphate => 3-Phospho-D-glycerate. D-Glyceraldehyde 3-phosphate + NADP+ + H2O <=> 3-Phospho-D-glycerate + NADPH + H+ (R01058, EC 1.2.1.9). Catalysed by glyceraldehyde-3-phosphate dehydrogenase (NADP+): gapN (SpyM3_1045).
2-Oxoglutarate => Succinyl-CoA. 2-Oxoglutarate + CoA + NAD+ <=> Succinyl-CoA + CO2 + NADH + H+ (R08549, EC 1.2.1.105). Catalysed by dihydrolipoyl dehydrogenase: acoL.
alpha-D-Glucose 6-phosphate <=> beta-D-Fructose 6-phosphate (R02740, EC 5.3.1.9). Catalysed by glucose-6-phosphate isomerase: pgi.
L-Serine => Ammonia + Pyruvate. L-Serine <=> Pyruvate + Ammonia (R00220, EC 4.3.1.17). Catalysed by L-serine dehydratase: sdhB (SpyM3_1841), sdhA (SpyM3_1842).
Ammonia => Carbamoyl phosphate. ATP + Ammonia + HCO3- <=> ADP + Carbamoyl phosphate + H2O (R00150, EC 2.7.2.2). Catalysed by carbamate kinase: arcC (SpyM3_1191).

## Modules complete in this genome
Cysteine biosynthesis, serine => cysteine (M00021)
Glycolysis, core module involving three-carbon compounds (M00002)
PRPP biosynthesis, ribose-5P => PRPP (M00005)
Glycolysis (Embden-Meyerhof pathway), glucose => pyruvate (M00001)
Pentose phosphate pathway, non-oxidative phase, fructose-6P => ribose-5P (M00007)
Phosphate acetyltransferase-acetate kinase pathway, acetyl-CoA => acetate (M00579)
Pyruvate oxidation, pyruvate => acetyl-CoA (M00307)
